One subsystem of workspaceFinalTests12thSep (franciscozorrilla/Chalmers-iGEM2018), a genome-scale metabolic model of an organism or community that the file does not name: 6 reactions.

reaction | equation | compartment | EC | gene rule | PMID
Butanoyl-CoA:NAD+ trans-2-oxidoreductase | Butanoyl-CoA + Reduced ferredoxin + 2 NAD+ <-> Crotonoyl-CoA + Oxidized ferredoxin + 2 NADH | system | 1.3.8.1 | - | -
3-hydroxyacyl-CoA dehydratase (3-hydroxybutanoyl-CoA) | (S)-3-Hydroxybutanoyl-CoA <-> Crotonoyl-CoA + H2O | system | 4.2.1.55 | - | -
Butanoyl-CoA:acetate CoA-transferase | Acetate + Butanoyl-CoA -> Acetyl-CoA + Butyrate | system | 2.8.3.8 | - | -
3-hydroxyacyl-CoA dehydrogenase (acetoacetyl-CoA) | (S)-3-Hydroxybutanoyl-CoA + NAD+ <-> Acetoacetyl-CoA + NADH | system | 1.1.1.157 | - | -
Ferredoxin:NAD oxidoreductase | Reduced ferredoxin + NAD+ -> Oxidized ferredoxin + NADH | system | 1.18.1.3 | - | -
F-type H+-transporting ATPase subunit a | ADP + Phosphate -> ATP | system | 3.6.3.14 | - | -

Subsystem: Butanoate metabolism